Metabolite Repair in an organism or community that the file does not name
Subsystem of SRR9222089.asm1 (Gibbons-Lab/2021_microbiome_course_data), a genome-scale metabolic model of an organism or community that the file does not name. It holds 8 reactions and 2 genes.
The model file names no subsystems; reactions are grouped by the subsystem or pathway that their identifiers have in BiGG, VMH, KEGG or MetaCyc, so a group may be only a fragment of its pathway.

1. NADH hydratase
   H2O + NADH -> (R)-NADHX  (cytosol)
   Genes: k141_373_91 (can also be spontaneous)

2. NADHX epimerase
   Adenosine 5'-(3-{5-[(2S)-5-carbamoyl-2-hydroxy-3,4-dihydropyridin-1-yl]-5-deoxy-?-D-ribofuranosyl} dihydrogen diphosphate) <-> (R)-NADHX  (cytosol)
   Genes: k141_543_104

3. NADH hydratase
   H2O + NADH -> Adenosine 5'-(3-{5-[(2S)-5-carbamoyl-2-hydroxy-3,4-dihydropyridin-1-yl]-5-deoxy-?-D-ribofuranosyl} dihydrogen diphosphate)  (cytosol)
   Genes: k141_373_91 (can also be spontaneous)

4. NADHX dehydratase
   ADP + Adenosine 5'-(3-{5-[(2S)-5-carbamoyl-2-hydroxy-3,4-dihydropyridin-1-yl]-5-deoxy-?-D-ribofuranosyl} dihydrogen diphosphate) -> AMP + H+ + NADH + Phosphate  (cytosol)
   Genes: k141_543_104

5. NADPH hydratase
   H2O + NADPH -> (R)-NADPHX  (cytosol)
   Genes: k141_373_91 (can also be spontaneous)

6. NADPHX epimerase
   (R)-NADPHX <-> (S)-NADPHX  (cytosol)
   Genes: k141_543_104

7. NADPHX dehydratase
   ADP + (S)-NADPHX -> AMP + H+ + NADPH + Phosphate  (cytosol)
   Genes: k141_543_104

8. NADPH hydratase
   H2O + NADPH -> (S)-NADPHX  (cytosol)
   Genes: k141_373_91 (can also be spontaneous)